AGORA 1.03 Escherichia sp. 3_2_53FAA: Purine catabolism
Organism: Escherichia sp. 3_2_53FAA
20 reactions and 21 genes.

1. 5aizc decarboxylase (5AIZCDC)
   5-amino-1-(5-phospho-D-ribosyl)imidazole-4-carboxylate + H+ → 5-amino-1-(5-phospho-D-ribosyl)imidazole + CO2  (cytosol)
   Genes: 469598.5.peg.452 and 469598.5.peg.453

2. Adenosine Deaminase (ADA), EC 3.5.4.4
   Adenosine + H2O + H+ → Inosine + Ammonium  (cytosol)
   Genes: 469598.5.peg.1882

3. Purine-Nucleoside Phosphorylase (Inosine) (PUNP5), EC 2.4.2.1, 2.4.2.15
   Inosine + phosphate ⇌ Hypoxanthine + alpha-D-Ribose 1-phosphate  (cytosol)
   Genes: 469598.5.peg.3034 or 469598.5.peg.3762

4. Purine-Nucleoside Phosphorylase (Deoxyinosine) (PUNP6), EC 2.4.2.1, 2.4.2.4
   Deoxyinosine + phosphate ⇌ 2-Deoxy-D-ribose 1-phosphate + Hypoxanthine  (cytosol)
   Genes: 469598.5.peg.3034 or 469598.5.peg.3762

5. Purine-Nucleoside Phosphorylase (Deoxyadenosine) (PUNP2), EC 2.4.2.1
   2-deoxyadenosine + phosphate ⇌ 2-Deoxy-D-ribose 1-phosphate + Adenine  (cytosol)
   Genes: 469598.5.peg.3034 or 469598.5.peg.3762

6. Purine-Nucleoside Phosphorylase (Deoxyguanosine) (PUNP4), EC 2.4.2.1, 2.4.2.4
   Deoxyguanosine + phosphate ⇌ 2-Deoxy-D-ribose 1-phosphate + Guanine  (cytosol)
   Genes: 469598.5.peg.3034 or 469598.5.peg.3762

7. Guanine Deaminase (GUAD), EC 3.5.4.3
   Guanine + H2O + H+ → Ammonium + Xanthine  (cytosol)
   Genes: 469598.5.peg.1633

8. xanthine phosphoribosyltransferase (XPPT), EC 2.4.2.22, 2.4.2.8
   5-Phospho-alpha-D-ribose 1-diphosphate + Xanthine → Diphosphate + Xanthosine 5-phosphate  (cytosol)
   Genes: 469598.5.peg.3914 or 469598.5.peg.707

9. Xanthine:NAD+ Oxidoreductase (r0502)
   H2O + NAD+ + Xanthine → H+ + NADH + Urate  (cytosol)
   Genes: 469598.5.peg.1648 and 469598.5.peg.1649 and 469598.5.peg.1650

10. Purine-Nucleoside Phosphorylase (Guanosine) (PUNP3), EC 2.4.2.1, 2.4.2.15
   Guanosine + phosphate ⇌ Guanine + alpha-D-Ribose 1-phosphate  (cytosol)
   Genes: 469598.5.peg.3034 or 469598.5.peg.3762

11. adenosine hydrolase (ADNUC), EC 3.2.2.1, 3.2.2.7, 3.2.2.8
   Adenosine + H2O → Adenine + D-ribose  (cytosol)
   Genes: 469598.5.peg.2750 or 469598.5.peg.359 or 469598.5.peg.3806

12. R06605 (unclear reaction, KEGG) (ALLTNRS)
   5-Hydroxy-2-oxo-4-ureido-2,5-dihydro-1H-imidazole-5-carboxylate + H+ → (R)-Allantoin + CO2  (cytosol)

13. 2-oxo-4-hydroxy-4-carboxy-5-ureidoimidazoline decarboxylase (ALLTNS)
   5-Hydroxy-2-oxo-4-ureido-2,5-dihydro-1H-imidazole-5-carboxylate + H+ → Allantoin + CO2  (cytosol)

14. allantoinase (ALLTN), EC 3.5.2.5
   Allantoin + H2O → allantoate + H+  (cytosol)
   Genes: 469598.5.peg.463

15. allantoate amidinohydrolase decarboxylating (ALLTAMH2)
   allantoate + H2O + 2 H+ → CO2 + Ammonium + Ureidoglycine  (cytosol)
   Genes: 469598.5.peg.459

16. Ureidoglycine aminohydrolase (URDGLYAH)
   H2O + Ureidoglycine ⇌ Ammonium + (-)-Ureidoglycolate  (cytosol)
   Genes: 469598.5.peg.459

17. ureidoglycolate dehydrogenase (URDGLYCD), EC 1.1.1.154, 1.1.1.350
   NAD+ + (-)-Ureidoglycolate → H+ + NADH + Oxalureate  (cytosol)
   Genes: 469598.5.peg.458

18. (S)-urdglyc[c]:nad[c]P+ oxidoreductase (URDGLYCR)
   NADP+ + (-)-Ureidoglycolate ⇌ H+ + NADPH + Oxalureate  (cytosol)
   Genes: 469598.5.peg.458

19. RE3352C
   5-Hydroxyisourate + H2O ⇌ Allantoin + CO2  (cytosol)

20. 5-Nucleotidase (IMP) (NTD11), EC 3.1.3.5, 3.1.3.99
   H2O + IMP → Inosine + phosphate  (cytosol)
   Genes: (469598.5.peg.4686 and 469598.5.peg.4687 and 469598.5.peg.4689) or 469598.5.peg.495